Pathway: Biosynthesis of cofactors - Streptococcus dysgalactiae subsp. equisimilis GGS_124
KEGG pathway sds01240
Organism: Streptococcus dysgalactiae subsp. equisimilis GGS_124 (Prokaryotes > Bacteria > Bacilli > Streptococcus)
The steps and any description are KEGG's general ones. This genome's genes are matched to them by orthology.
Class: Pathway map

[Pyrimidine ribonucleotide biosynthesis, UMP => UDP/UTP,CDP/CTP (module M00052, complete in this genome)]
1) UMP <=> UDP. ATP + UMP <=> ADP + UDP (R00158, EC 2.7.4.22). Catalysed by uridylate kinase: pyrH (SDEG_0497).
2) UDP <=> UTP. ATP + UDP <=> ADP + UTP (R00156, EC 2.7.4.6). Catalysed by nucleoside-diphosphate kinase: ndk (SDEG_1223).
3) UTP => CTP. ATP + UTP + Ammonia <=> ADP + Orthophosphate + CTP (R00571, EC 6.3.4.2). Catalysed by CTP synthase: pyrG (SDEG_0329). Alternatively: ATP + UTP + L-Glutamine + H2O <=> ADP + Orthophosphate + CTP + L-Glutamate (R00573, EC 6.3.4.2). Catalysed by CTP synthase: pyrG.
4) CTP <=> CDP. ATP + CDP <=> ADP + CTP (R00570, EC 2.7.4.6). Catalysed by nucleoside-diphosphate kinase: ndk.

[Coenzyme A biosynthesis, pantothenate => CoA (module M00120, complete in this genome)]
1) Pantothenate => D-4'-Phosphopantothenate. ATP + Pantothenate <=> ADP + D-4'-Phosphopantothenate (R03018, EC 2.7.1.33). Catalysed by type I pantothenate kinase: coaA (SDEG_1052).
2) D-4'-Phosphopantothenate => (R)-4'-Phosphopantothenoyl-L-cysteine. CTP + D-4'-Phosphopantothenate + L-Cysteine <=> CMP + Diphosphate + (R)-4'-Phosphopantothenoyl-L-cysteine (R04231, EC 6.3.2.5). Catalysed by phosphopantothenate---cysteine ligase (CTP): dpfB (SDEG_1040).
3) (R)-4'-Phosphopantothenoyl-L-cysteine => Pantetheine 4'-phosphate. (R)-4'-Phosphopantothenoyl-L-cysteine <=> Pantetheine 4'-phosphate + CO2 (R03269, EC 4.1.1.36). Catalysed by phosphopantothenoylcysteine decarboxylase: coaC (SDEG_1041).
4) Pantetheine 4'-phosphate => Dephospho-CoA. ATP + Pantetheine 4'-phosphate <=> Diphosphate + Dephospho-CoA (R03035, EC 2.7.7.3). Catalysed by pantetheine-phosphate adenylyltransferase: coaD (SDEG_1539).
5) Dephospho-CoA => CoA. ATP + Dephospho-CoA <=> ADP + CoA (R00130, EC 2.7.1.24). Catalysed by dephospho-CoA kinase: SDEG_0531.

[Adenine ribonucleotide biosynthesis, IMP => ADP,ATP (module M00049, complete in this genome)]
1) IMP => N6-(1,2-Dicarboxyethyl)-AMP. GTP + IMP + L-Aspartate <=> GDP + Orthophosphate + N6-(1,2-Dicarboxyethyl)-AMP (R01135, EC 6.3.4.4). Catalysed by adenylosuccinate synthase: purA (SDEG_0167).
2) N6-(1,2-Dicarboxyethyl)-AMP => AMP. N6-(1,2-Dicarboxyethyl)-AMP <=> Fumarate + AMP (R01083, EC 4.3.2.2). Catalysed by adenylosuccinate lyase: purB (SDEG_0055).
3) AMP => ADP. ATP + AMP <=> 2 ADP (R00127, EC 2.7.4.3). Catalysed by adenylate kinase: adk (SDEG_0092).
4) ADP => ATP. ATP + NDP <=> ADP + Nucleoside triphosphate (R00331, EC 2.7.4.6). Catalysed by nucleoside-diphosphate kinase: ndk.

[C1-unit interconversion, prokaryotes (module M00140, complete in this genome)]
1) Tetrahydrofolate => 5,10-Methylenetetrahydrofolate. 5,10-Methylenetetrahydrofolate + Glycine + H2O <=> Tetrahydrofolate + L-Serine (R00945, EC 2.1.2.1). Catalysed by glycine hydroxymethyltransferase: glyA (SDEG_0904).
2) 5,10-Methylenetetrahydrofolate <=> 5,10-Methenyltetrahydrofolate. 5,10-Methylenetetrahydrofolate + NADP+ <=> 5,10-Methenyltetrahydrofolate + NADPH (R01220, EC 1.5.1.5). Catalysed by methylenetetrahydrofolate dehydrogenase (NADP+) / methenyltetrahydrofolate cyclohydrolase: SDEG_1488.
3) 5,10-Methenyltetrahydrofolate <=> 10-Formyltetrahydrofolate. 5,10-Methenyltetrahydrofolate + H2O <=> 10-Formyltetrahydrofolate + H+ (R01655, EC 3.5.4.9). Catalysed by methylenetetrahydrofolate dehydrogenase (NADP+) / methenyltetrahydrofolate cyclohydrolase: SDEG_1488; methenyltetrahydrofolate cyclohydrolase: SDEG_2058.
4) 10-Formyltetrahydrofolate => Tetrahydrofolate. Tetrahydrofolate + Formate + ATP <=> ADP + Orthophosphate + 10-Formyltetrahydrofolate (R00943, EC 6.3.4.3). Catalysed by formate--tetrahydrofolate ligase: fhs1 (SDEG_1033), fhs2 (SDEG_2059).

[Pimeloyl-ACP biosynthesis, BioC-BioH pathway, malonyl-ACP => pimeloyl-ACP (module M00572, partly present)]
1) Malonyl-[acyl-carrier protein] => Malonyl-[acp] methyl ester. Reaction R09543. No gene is listed for this step.
2) Malonyl-[acp] methyl ester => 3-Ketoglutaryl-[acp] methyl ester. Malonyl-[acp] methyl ester + Malonyl-[acyl-carrier protein] <=> 3-Ketoglutaryl-[acp] methyl ester + CO2 + Acyl-carrier protein (R10115, EC 2.3.1.179). Catalysed by 3-oxoacyl-[acyl-carrier-protein] synthase II: fabF (SDEG_1817).
3) 3-Ketoglutaryl-[acp] methyl ester => 3-Hydroxyglutaryl-[acp] methyl ester. 3-Ketoglutaryl-[acp] methyl ester + NADPH + H+ <=> 3-Hydroxyglutaryl-[acp] methyl ester + NADP+ (R10116, EC 1.1.1.100). Catalysed by 3-oxoacyl-[acyl-carrier protein] reductase: SDEG_0480, fabG (SDEG_1818).
4) 3-Hydroxyglutaryl-[acp] methyl ester => Enoylglutaryl-[acp] methyl ester. 3-Hydroxyglutaryl-[acp] methyl ester <=> Enoylglutaryl-[acp] methyl ester + H2O (R10117, EC 4.2.1.59). Catalysed by 3-hydroxyacyl-[acyl-carrier-protein] dehydratase: fabZ (SDEG_1815).
5) Enoylglutaryl-[acp] methyl ester => Glutaryl-[acp] methyl ester. Reaction R10118. No gene is listed for this step.
6) Glutaryl-[acp] methyl ester => 3-Ketopimeloyl-[acp] methyl ester. Glutaryl-[acp] methyl ester + Malonyl-[acyl-carrier protein] <=> 3-Ketopimeloyl-[acp] methyl ester + CO2 + Acyl-carrier protein (R10119, EC 2.3.1.179). Catalysed by 3-oxoacyl-[acyl-carrier-protein] synthase II: fabF.
7) 3-Ketopimeloyl-[acp] methyl ester => 3-Hydroxypimeloyl-[acp] methyl ester. 3-Ketopimeloyl-[acp] methyl ester + NADPH + H+ <=> 3-Hydroxypimeloyl-[acp] methyl ester + NADP+ (R10120, EC 1.1.1.100). Catalysed by 3-oxoacyl-[acyl-carrier protein] reductase: SDEG_0480, fabG.
8) 3-Hydroxypimeloyl-[acp] methyl ester => Enoylpimeloyl-[acp] methyl ester. 3-Hydroxypimeloyl-[acp] methyl ester <=> Enoylpimeloyl-[acp] methyl ester + H2O (R10121, EC 4.2.1.59). Catalysed by 3-hydroxyacyl-[acyl-carrier-protein] dehydratase: fabZ.
9) Enoylpimeloyl-[acp] methyl ester => Pimeloyl-[acyl-carrier protein] methyl ester. Reaction R10122. No gene is listed for this step.
10) Pimeloyl-[acyl-carrier protein] methyl ester => Pimeloyl-[acyl-carrier protein]. Reaction R09725. No gene is listed for this step.

[De novo pyrimidine biosynthesis, glutamine (+ PRPP) => UMP (module M00051, partly present)]
1) L-Glutamine => Carbamoyl phosphate. 2 ATP + L-Glutamine + HCO3- + H2O <=> 2 ADP + Orthophosphate + L-Glutamate + Carbamoyl phosphate (R00575, EC 6.3.5.5). Catalysed by carbamoyl-phosphate synthase large subunit: carB (SDEG_0797); carbamoyl-phosphate synthase small subunit: carA (SDEG_0796).
2) Carbamoyl phosphate => N-Carbamoyl-L-aspartate. Reaction R01397. No gene is listed for this step.
3) N-Carbamoyl-L-aspartate => (S)-Dihydroorotate. (S)-Dihydroorotate + H2O <=> N-Carbamoyl-L-aspartate (R01993, EC 3.5.2.3). Catalysed by dihydroorotase: pyrC (SDEG_1176).
4) (S)-Dihydroorotate => Orotate. (S)-Dihydroorotate + Fumarate <=> Orotate + Succinate (R01867, EC 1.3.98.1). Catalysed by dihydroorotate dehydrogenase (fumarate): pyrD (SDEG_1471).
5) Orotate + 5-Phospho-alpha-D-ribose 1-diphosphate => Orotidine 5'-phosphate. Orotidine 5'-phosphate + Diphosphate <=> Orotate + 5-Phospho-alpha-D-ribose 1-diphosphate (R01870, EC 2.4.2.10). Catalysed by orotate phosphoribosyltransferase: pyrE (SDEG_1184).
6) Orotidine 5'-phosphate => UMP. Orotidine 5'-phosphate <=> UMP + CO2 (R00965, EC 4.1.1.23). Catalysed by orotidine-5'-phosphate decarboxylase: pyrF (SDEG_1185).

[Further reactions]
  L-Glutamate => L-Glutamyl-tRNA(Glu). tRNA(Glu) + L-Glutamate + ATP <=> L-Glutamyl-tRNA(Glu) + Diphosphate + AMP (R05578, EC 6.1.1.24). Catalysed by nondiscriminating glutamyl-tRNA synthetase: gltX (SDEG_1967).
  5-Amino-6-(5'-phospho-D-ribitylamino)uracil => 5-Amino-6-(1-D-ribitylamino)uracil. 5-Amino-6-(5'-phospho-D-ribitylamino)uracil + H2O <=> 5-Amino-6-(1-D-ribitylamino)uracil + Orthophosphate (R07280, EC 3.1.3.104). Catalysed by 5-amino-6-(5-phospho-D-ribitylamino)uracil phosphatase: SDEG_1805.
  Riboflavin => FMN. ATP + Riboflavin <=> ADP + FMN (R00549, EC 2.7.1.26). Catalysed by riboflavin kinase / FMN adenylyltransferase: ribC (SDEG_1067).
  FMN => FAD. ATP + FMN <=> Diphosphate + FAD (R00161, EC 2.7.7.2). Catalysed by riboflavin kinase / FMN adenylyltransferase: ribC.
  Adenylyl-[sulfur-carrier protein] => Thiocarboxy-[sulfur-carrier protein]. [Enzyme]-S-sulfanylcysteine + Adenylyl-[sulfur-carrier protein] + Reduced acceptor <=> AMP + Thiocarboxy-[sulfur-carrier protein] + [Enzyme]-cysteine + Acceptor (R07461, EC 2.8.1.4). Catalysed by tRNA uracil 4-sulfurtransferase: thiI (SDEG_0782).
  1,4-Dihydroxy-2-naphthoate + all-trans-Polyprenyl diphosphate => Demethylmenaquinol. all-trans-Polyprenyl diphosphate + 1,4-Dihydroxy-2-naphthoate <=> Demethylmenaquinol + Diphosphate + CO2 (R10757, EC 2.5.1.74). Catalysed by 1,4-dihydroxy-2-naphthoate polyprenyltransferase: SDEG_0118.
  Nicotinate D-ribonucleotide => Deamino-NAD+. ATP + Nicotinate D-ribonucleotide <=> Diphosphate + Deamino-NAD+ (R03005, EC 2.7.7.18). Catalysed by nicotinate-nucleotide adenylyltransferase: nadD (SDEG_0370).
  Deamino-NAD+ => NAD+. ATP + Deamino-NAD+ + Ammonia <=> AMP + Diphosphate + NAD+ (R00189, EC 6.3.1.5). Catalysed by NAD+ synthase: nadE (SDEG_1713).
  D-Fructose 6-phosphate => D-Mannose 6-phosphate. D-Mannose 6-phosphate <=> D-Fructose 6-phosphate (R00772, EC 5.3.1.8). Catalysed by mannose-6-phosphate isomerase: manA (SDEG_1869).
  7,8-Dihydroneopterin => 6-(Hydroxymethyl)-7,8-dihydropterin. 7,8-Dihydroneopterin <=> Glycolaldehyde + 6-(Hydroxymethyl)-7,8-dihydropterin (R03504, EC 4.1.2.25). Catalysed by 7,8-dihydroneopterin aldolase/epimerase/oxygenase: folQ (SDEG_0863).
  6-(Hydroxymethyl)-7,8-dihydropterin => Dihydropteroate. 6-(Hydroxymethyl)-7,8-dihydropterin + 4-Aminobenzoate <=> Dihydropteroate + H2O (R03066, EC 2.5.1.15). Catalysed by dihydropteroate synthase: folP (SDEG_0862).
  6-Hydroxymethyl-7,8-dihydropterin diphosphate => Dihydropteroate. 6-Hydroxymethyl-7,8-dihydropterin diphosphate + 4-Aminobenzoate <=> Diphosphate + Dihydropteroate (R03067, EC 2.5.1.15). Catalysed by dihydropteroate synthase: folP.
  Dihydropteroate => Dihydrofolate. ATP + Dihydropteroate + L-Glutamate <=> ADP + Orthophosphate + Dihydrofolate (R02237, EC 6.3.2.12, 6.3.2.17). Catalysed by dihydrofolate synthase / folylpolyglutamate synthase: SDEG_0779, folC1 (SDEG_0860).
  Dihydrofolate <=> Tetrahydrofolate. Tetrahydrofolate + NAD+ <=> Dihydrofolate + NADH + H+ (R00936, EC 1.5.1.3). Catalysed by dihydrofolate reductase: dyr (SDEG_0846).
  Dihydrofolate <=> Tetrahydrofolate. Tetrahydrofolate + NADP+ <=> Dihydrofolate + NADPH + H+ (R00939, EC 1.5.1.3). Catalysed by dihydrofolate reductase: dyr.
  D-Glucose 1-phosphate => UDP-glucose. UTP + D-Glucose 1-phosphate <=> Diphosphate + UDP-glucose (R00289, EC 2.7.7.9). Catalysed by UTP--glucose-1-phosphate uridylyltransferase: hasC (SDEG_1980).
  beta-D-Glucuronoside => D-Glucuronate. H2O + beta-D-Glucuronoside <=> D-Glucuronate + Alcohol (R01478, EC 3.2.1.31). Catalysed by beta-glucuronidase: SDEG_1367.
  2-Oxo-3-hydroxy-4-phosphobutanoate <=> O-Phospho-4-hydroxy-L-threonine. O-Phospho-4-hydroxy-L-threonine + 2-Oxoglutarate <=> 2-Oxo-3-hydroxy-4-phosphobutanoate + L-Glutamate (R05085, EC 2.6.1.52). Catalysed by phosphoserine aminotransferase: SDEG_0456.
  2-Dehydropantoate => (R)-Pantoate. (R)-Pantoate + NADP+ <=> 2-Dehydropantoate + NADPH + H+ (R02472, EC 1.1.1.169). Catalysed by 2-dehydropantoate 2-reductase: apbA (SDEG_0810).
  Thiamine => Thiamin diphosphate. ATP + Thiamine <=> AMP + Thiamin diphosphate (R00619, EC 2.7.6.2). Catalysed by thiamine pyrophosphokinase: SDEG_1944.
  Dethiobiotin => Biotin. Dethiobiotin + Sulfur donor + 2 S-Adenosyl-L-methionine + 2 e- + 2 H+ <=> Biotin + 2 L-Methionine + 2 5'-Deoxyadenosine (R01078, EC 2.8.1.6). Catalysed by biotin synthase: bioB (SDEG_0379).
  L-Valine <=> 3-Methyl-2-oxobutanoic acid. L-Valine + 2-Oxoglutarate <=> 3-Methyl-2-oxobutanoic acid + L-Glutamate (R01214, EC 2.6.1.42). Catalysed by branched-chain amino acid aminotransferase: bcaT (SDEG_1170).
  Dihydrolipoylprotein => Enzyme N6-(dihydrolipoyl)lysine. Dihydrolipoylprotein + Lipoyl-carrier protein E2 <=> Glycine cleavage system H + Enzyme N6-(dihydrolipoyl)lysine (R12432, EC 2.3.1.204). Catalysed by lipoyl-[GcvH]:protein N-lipoyltransferase: SDEG_1039.
  Chorismate => 4-Amino-4-deoxychorismate. Chorismate + L-Glutamine <=> 4-Amino-4-deoxychorismate + L-Glutamate (R01716, EC 2.6.1.85). Catalysed by para-aminobenzoate synthetase / 4-amino-4-deoxychorismate lyase: SDEG_0217.
  4-Amino-4-deoxychorismate => 4-Aminobenzoate. 4-Amino-4-deoxychorismate <=> 4-Aminobenzoate + Pyruvate (R05553, EC 4.1.3.38). Catalysed by para-aminobenzoate synthetase / 4-amino-4-deoxychorismate lyase: SDEG_0217.
  GTP => 7,8-Dihydroneopterin 3'-triphosphate. GTP + H2O <=> 7,8-Dihydroneopterin 3'-triphosphate + Formate (R00424, EC 3.5.4.16). Catalysed by GTP cyclohydrolase IA: folE (SDEG_0861).
  NAD+ => NADP+. ATP + NAD+ <=> ADP + NADP+ (R00104, EC 2.7.1.23). Catalysed by NAD+ kinase: ppnK (SDEG_0887).
  Dihydrofolate <=> Folate. Dihydrofolate + NAD+ <=> Folate + NADH + H+ (R02235, EC 1.5.1.3). Catalysed by dihydrofolate reductase: dyr.
  Folate => Tetrahydrofolate. Tetrahydrofolate + 2 NAD+ <=> Folate + 2 NADH + 2 H+ (R00937, EC 1.5.1.3). Catalysed by dihydrofolate reductase: dyr.
  Tetrahydrofolate <=> THF-L-glutamate. ATP + Tetrahydrofolate + L-Glutamate <=> ADP + Orthophosphate + THF-L-glutamate (R00942, EC 6.3.2.17). Catalysed by dihydrofolate synthase / folylpolyglutamate synthase: SDEG_0779, folC1.
  Folate => Tetrahydrofolate. Tetrahydrofolate + 2 NADP+ <=> Folate + 2 NADPH + 2 H+ (R00940, EC 1.5.1.3). Catalysed by dihydrofolate reductase: dyr.
  Dihydrofolate <=> Folate. Dihydrofolate + NADP+ <=> Folate + NADPH + H+ (R02236, EC 1.5.1.3). Catalysed by dihydrofolate reductase: dyr.
  Enzyme N6-(dihydrolipoyl)lysine <=> Enzyme N6-(lipoyl)lysine. Enzyme N6-(dihydrolipoyl)lysine + NAD+ <=> Enzyme N6-(lipoyl)lysine + NADH + H+ (R07618, EC 1.8.1.4). Catalysed by dihydrolipoyl dehydrogenase: acoL (SDEG_1246).
  Pyridoxal <=> Pyridoxal phosphate. ATP + Pyridoxal <=> ADP + Pyridoxal phosphate (R00174, EC 2.7.1.35). Catalysed by pyridoxine kinase: SDEG_0321, pdxK (SDEG_1022).
  L-Methionine => S-Adenosyl-L-methionine. Orthophosphate + Diphosphate + S-Adenosyl-L-methionine <=> ATP + L-Methionine + H2O (R00177, EC 2.5.1.6). Catalysed by S-adenosylmethionine synthetase: metK2 (SDEG_1371).
  Nicotinate => Nicotinate D-ribonucleotide. Nicotinate D-ribonucleotide + Diphosphate + ADP + Orthophosphate <=> Nicotinate + 5-Phospho-alpha-D-ribose 1-diphosphate + ATP + H2O + H+ (R01724, EC 6.3.4.21). Catalysed by nicotinate phosphoribosyltransferase: SDEG_1714.
  Pyridoxine <=> Pyridoxine phosphate. ATP + Pyridoxine <=> ADP + Pyridoxine phosphate (R01909, EC 2.7.1.35). Catalysed by pyridoxine kinase: SDEG_0321, pdxK.
  L-Cysteine => [Enzyme]-S-sulfanylcysteine. [Enzyme]-cysteine + L-Cysteine <=> [Enzyme]-S-sulfanylcysteine + L-Alanine (R07460, EC 2.8.1.7). Catalysed by cysteine desulfurase: nifS1 (SDEG_0781), nifS2 (SDEG_0883).
  Octanoic acid => [Lipoyl-carrier protein E2]-N6-octanoyl-L-lysine. ATP + Octanoic acid + Lipoyl-carrier protein E2 <=> [Lipoyl-carrier protein E2]-N6-octanoyl-L-lysine + AMP + Diphosphate (R12429, EC 6.3.1.20). Catalysed by lipoate---protein ligase: lplA (SDEG_1034), lplB (SDEG_1243).
  7,8-Dihydrobiopterin => Tetrahydrobiopterin. Tetrahydrobiopterin + NADP+ <=> 7,8-Dihydrobiopterin + NADPH + H+ (R11765, EC 1.5.1.3). Catalysed by dihydrofolate reductase: dyr.
  THF-polyglutamate <=> THF-polyglutamate. ATP + THF-polyglutamate(n) + L-Glutamate <=> ADP + Orthophosphate + THF-polyglutamate(n+1) (R04241, EC 6.3.2.17). Catalysed by dihydrofolate synthase / folylpolyglutamate synthase: SDEG_0779, folC1.

[Other genes on the map]
  folK (SDEG_0864): hydroxymethylpterin pyrophosphokinase [K00950; EC 2.7.6.3]

[Modules complete in this genome]
  Adenine ribonucleotide biosynthesis, IMP => ADP,ATP (M00049)
  Pyrimidine ribonucleotide biosynthesis, UMP => UDP/UTP,CDP/CTP (M00052)
  C1-unit interconversion, prokaryotes (M00140)
  Coenzyme A biosynthesis, pantothenate => CoA (M00120)
